Ralstonia solanacearum GMI1000 iRP1476 (SysBioInra/RBApy): UDP D Xylose and UDP D glucuronate biosynthesis
Organism: Ralstonia pseudosolanacearum GMI1000
3 reactions and 2 genes.

1. UDPglucose 6 dehydrogenase, EC 1.1.1.22
   H2O + 2 NAD+ + UDPglucose => 3 proton H + 2 Nicotinamide adenine dinucleotide reduced + UDP D glucuronate  (cytoplasm)
   Genes: RSc0913

2. UDP xylose synthase, EC 4.1.1.35
   Nicotinamide adenine dinucleotide reduced + proton H + UDP 4 keto pentose => UDP D xylose + NAD+  (cytoplasm)
   Genes: RSc1319

3. UDP 4 keto pentose synthase, EC 4.1.1.35
   UDP D glucuronate + NAD+ => CO2 + Nicotinamide adenine dinucleotide reduced + UDP 4 keto pentose  (cytoplasm)
   Genes: RSc1319